One subsystem of SGB_010 (petemeng/metagenomics-best-practices), a genome-scale metabolic model of an organism or community that the file does not name: 6 reactions and 1 gene.

reaction | equation | compartment | EC | gene rule | PMID
ATP:NAD+ 2'-phosphotransferase | ATP + NAD -> H+ + ADP + NADP | cytosol | 2.7.1.23 | SGB_010__k141_36649_13 | -
NAD kinase (GTP) | NAD + GTP -> H+ + NADP + GDP | cytosol | 2.7.1.23 | SGB_010__k141_36649_13 | -
NAD kinase (dATP) | NAD + dATP -> H+ + NADP + dADP | cytosol | 2.7.1.23 | SGB_010__k141_36649_13 | -
NAD kinase (dGTP) | NAD + dGTP -> H+ + NADP + dGDP | cytosol | 2.7.1.23 | SGB_010__k141_36649_13 | -
NAD kinase (dCTP) | NAD + dCTP -> H+ + NADP + dCDP | cytosol | 2.7.1.23 | SGB_010__k141_36649_13 | -
NAD kinase (dTTP) | NAD + TTP -> H+ + NADP + dTDP | cytosol | 2.7.1.23 | SGB_010__k141_36649_13 | -

Subsystem: NAD phosphorylation and transhydrogenation